1189613.3 (emmamglass/ProbioticsAndWomensHealth): D-Alanine metabolism
Organism: Staphylococcus massiliensis CCUG 55927
4 reactions and 7 genes.
The model file names no subsystems; reactions are grouped by the subsystem or pathway that their identifiers have in BiGG, VMH, KEGG or MetaCyc, so a group may be only a fragment of its pathway.
Identifiers like swa:A284_04090 are KEGG genes, often of other species, which seem to stand in for this genome's matching genes.

1. ALAR (rxn38030_c), EC 5.1.1.1
   L-Alanine <=> D-Alanine  (cytosol)
   Genes: swa:A284_04090 or seqo:SE1039_12390

2. D-Alanine:poly(ribitol phosphate) ligase (AMP-forming) (rxn06227_c), EC 6.1.1.13
   D-Alanine + (Ribitol phosphate)n + ATP <=> O-D-Alanyl-poly(ribitol phosphate) + PPi + AMP + H+  (cytosol)
   Genes: scap:AYP1020_0202 or scoh:BZ166_01145

3. D-Alanine Aminotransferase (rxn27774_c), EC 2.6.1.21
   2-Oxoglutarate + D-Alanine <=> Pyruvate + D-Glutamate  (cytosol)
   Genes: scar:DWB96_05640

4. ALAALAr (rxn38070_c), EC 6.3.2.4
   ATP + 2 D-Alanine => ADP + Phosphate + H+ + Ala-Ala  (cytosol)
   Genes: elm:ELI_4118 or ser:SERP1690